One subsystem of Lactobacillus parafarraginis F0439 (Tjmoutinho/Lactobacillus), a genome-scale metabolic model of Lentilactobacillus parafarraginis F0439: 7 reactions and 7 genes.
The model file names no subsystems; reactions are grouped by the subsystem or pathway that their identifiers have in BiGG, VMH, KEGG or MetaCyc, so a group may be only a fragment of its pathway.

- H2O + Acetyl-CoA + 3-Methyl-2-oxobutanoate => CoA + H+ + 2-Isopropylmalate in the cytosol. acetyl-CoA:3-methyl-2-oxobutanoate C-acetyltransferase (thioester-hydrolysing, carboxymethyl-forming) (EC 2.3.3.13, 4.1.3.12), encoded by 797515_._3_._peg_._10.
- 2-Isopropylmalate <=> H2O + 2-Isopropylmaleate in the cytosol. 2-Isopropylmalate hydro-lyase (EC 4.2.1.33), encoded by 797515_._3_._peg_._13 or 797515_._3_._peg_._12 or (797515_._3_._peg_._12 and 797515_._3_._peg_._13).
- 3-Isopropylmalate <=> H2O + 2-Isopropylmaleate in the cytosol. 3-Isopropylmalate hydro-lyase (EC 4.2.1.33), encoded by 797515_._3_._peg_._13 or 797515_._3_._peg_._12 or (797515_._3_._peg_._12 and 797515_._3_._peg_._13).
- NAD + 3-Isopropylmalate <=> NADH + H+ + 2-isopropyl-3-oxosuccinate in the cytosol. 3-Isopropylmalate:NAD+ oxidoreductase (EC 1.1.1.85), encoded by 797515_._3_._peg_._11 or 797515_._3_._peg_._11.
- H+ + 2-isopropyl-3-oxosuccinate => CO2 + 4MOP in the cytosol. 2-Oxo-4-methyl-3-carboxypentanoate decarboxylation, encoded by 797515_._3_._peg_._11.
- 2,3-Dihydroxy-3-methylvalerate => H2O + 3MOP in the cytosol. (R)-2,3-Dihydroxy-3-methylpentanoate hydro-lyase (EC 4.2.1.9), encoded by 797515_._3_._peg_._1453 or 797515_._3_._peg_._1454 or 797515_._3_._peg_._1511.
- NADH + CO2 + 2-Oxobutyrate <=> NAD + D-erythro-3-Methylmalate in the cytosol. (2R,3S)-3-methylmalate:NAD+ oxidoreductase (EC 1.1.1.85), encoded by 797515_._3_._peg_._11.

Subsystem: Valine, leucine and isoleucine biosynthesis